Cardiolipin Biosynthesis CL(16:0/16:1(9Z)/18:2(9Z,12Z)/18:3(9Z,12Z,15Z)) (SMP0083510, PW084528)

Organism: Caenorhabditis elegans
Category: Metabolic

Reactions and transport
1. NADH + Dihydroxyacetone phosphate + Hydrogen Ion => NAD + Glycerol 3-phosphate; enzyme: Glycerol-3-phosphate dehydrogenase [NAD(+)], cytoplasmic (gpdh-2)
2. Palmityl-CoA + Glycerol 3-phosphate => Coenzyme A + LPA(16:0/0:0); enzyme: Probable glycerol-3-phosphate acyltransferase, mitochondrial (acl-6)
3. LPA(16:0/0:0) + Palmitoleyl-CoA => Coenzyme A + PA(16:0/16:1(9Z)); enzyme: Putative 1-acyl-sn-glycerol-3-phosphate acyltransferase acl-1 (acl-1)
4. Transport: PA(16:0/16:1(9Z)) [Mitochondrial Outer Membrane] => PA(16:0/16:1(9Z)) [Mitochondrial Inner Membrane]
5. Cytidine triphosphate + PA(16:0/16:1(9Z)) => CDP-DG(16:0/16:1(9Z)) + Pyrophosphate; enzyme: Phosphatidate cytidylyltransferase (cdgs-1); EC 2.7.7.41
6. CDP-DG(16:0/16:1(9Z)) + Glycerol 3-phosphate => PGP(16:0/16:1(9Z)) + Cytidine monophosphate; enzyme: CDP-diacylglycerol--glycerol-3-phosphate 3-phosphatidyltransferase (pgs-1); EC 2.7.8.5
7. PGP(16:0/16:1(9Z)) + Water => PG(16:0/16:1(9Z)) + Phosphate; enzyme: Uncharacterized protein (F13D11.3)
8. PG(16:0/16:1(9Z)) + CDP-DG(18:2(9Z,12Z)/18:3(9Z,12Z,15Z)) => Cytidine monophosphate + CL(16:0/16:1(9Z)/18:2(9Z,12Z)/18:3(9Z,12Z,15Z)); enzyme: Probable cardiolipin synthase (CMP-forming) (crls-1)

Linked pathways
Glycolysis via Dihydroxyacetone phosphate

Proteins
Probable glycerol-3-phosphate dehydrogenase 2 (gpdh-2, P34517); Probable cardiolipin synthase (CMP-forming) (crls-1, O01916); Uncharacterized protein (F13D11.3, Q19388); CDP-diacylglycerol--glycerol-3-phosphate 3-phosphatidyltransferase (pgs-1, Q9BL79); Phosphatidate cytidylyltransferase (cdgs-1, P53439); Putative 1-acyl-sn-glycerol-3-phosphate acyltransferase acl-1 (acl-1, Q93841); Probable glycerol-3-phosphate acyltransferase, mitochondrial (acl-6, Q22949)

Metabolites
CDP-DG(16:0/16:1(9Z)); CDP-DG(18:2(9Z,12Z)/18:3(9Z,12Z,15Z)); CL(16:0/16:1(9Z)/18:2(9Z,12Z)/18:3(9Z,12Z,15Z)); Coenzyme A; Cytidine monophosphate; Cytidine triphosphate; Dihydroxyacetone phosphate; Glycerol 3-phosphate; Hydrogen Ion; LPA(16:0/0:0); NAD; NADH; PA(16:0/16:1(9Z)); PG(16:0/16:1(9Z)); PGP(16:0/16:1(9Z)); Palmitoleyl-CoA; Palmityl-CoA; Phosphate; Pyrophosphate; Water

Summary
Cardiolipin (CL) is an important component of the inner mitochondrial membrane where it constitutes about 20% of the total lipid composition. It is essential for the optimal function of numerous enzymes that are involved in mitochondrial energy metabolism (Wikipedia). Cardiolipin biosynthesis occurs mainly in the mitochondria, but there also exists an alternative synthesis route for CDP-diacylglycerol that takes place in the endoplasmic reticulum. This second route may supplement this pathway. All membrane-localized enzymes are coloured dark green in the image. First, dihydroxyacetone phosphate (or glycerone phosphate) from glycolysis is used by the cytosolic enzyme glycerol-3-phosphate dehydrogenase [NAD(+)] to synthesize sn-glycerol 3-phosphate. Second, the mitochondrial outer membrane enzyme glycerol-3-phosphate acyltransferase esterifies an acyl-group to the sn-1 position of sn-glycerol 3-phosphate to form 1-acyl-sn-glycerol 3-phosphate (lysophosphatidic acid or LPA). Third, the enzyme 1-acyl-sn-glycerol-3-phosphate acyltransferase converts LPA into phosphatidic acid (PA or 1,2-diacyl-sn-glycerol 3-phosphate) by esterifying an acyl-group to the sn-2 position of the glycerol backbone. PA is then transferred to the inner mitochondrial membrane to continue cardiolipin synthesis. Fourth, magnesium-dependent phosphatidate cytidylyltransferase catalyzes the conversion of PA into CDP-diacylglycerol. Fifth, CDP-diacylglycerol--glycerol-3-phosphate 3-phosphatidyltransferase synthesizes phosphatidylglycerophosphate (PGP). Sixth, phosphatidylglycerophosphatase and protein-tyrosine phosphatase dephosphorylates PGP to form phosphatidylglycerol (PG). Last, cardiolipin synthase catalyzes the synthesis of cardiolipin by transferring a phosphatidyl group from a second CDP-diacylglycerol to PG.